O-Antigen nucleotide sugar biosynthesis - Streptococcus suis SC070731 (serotype 2)
KEGG pathway ssus00541
Organism: Streptococcus suis SC070731 (serotype 2) (Prokaryotes > Bacteria > Bacilli > Streptococcus)
The steps and any description are KEGG's general ones. This genome's genes are matched to them by orthology.
Class: Metabolism > Glycan biosynthesis and metabolism

The O-antigen is a repetitive glycan polymer with a repeat unit of two to six sugar residues, and comprises the outermost and immunogenic domain of the lipopolysaccharide (map00540). Most of the sugar residues are derived from nucleotide sugars and the genes for their biosynthesis seem to be well conserved among Gram-negative bacterial species. They include UDP-sugars synthesized from Glc-1P via UDP-Glc or from GlcNAc-1P via UDP-GlcNAc, GDP-sugars synthesized from Fru-6P via GDP-Man, and dTDP-sugars and CDP-sugars synthesized from Glc-1P via dTDP-Glc and CDP-Glc, respectively. CMP-sugars are also synthesized from UDP-GlcNAc. The O-antigen nucleotide sugar biosynthesis genes often form gene clusters with glycosyltransferase genes and other processing genes such as for translocation and polymerization.

## dTDP-L-Rha biosynthesis, Glc-1P => dTDP-L-Rha (module M00793, complete in this genome)
1) D-Glucose 1-phosphate => dTDP-glucose. dTTP + D-Glucose 1-phosphate <=> Diphosphate + dTDP-glucose (R02328, EC 2.7.7.24). Catalysed by glucose-1-phosphate thymidylyltransferase: NJAUSS_1199.
2) dTDP-glucose => dTDP-4-oxo-6-deoxy-D-glucose. dTDP-glucose <=> dTDP-4-oxo-6-deoxy-D-glucose + H2O (R06513, EC 4.2.1.46). Catalysed by dTDP-glucose 4,6-dehydratase: NJAUSS_1196.
3) dTDP-4-oxo-6-deoxy-D-glucose <=> dTDP-4-dehydro-beta-L-rhamnose (R06514, EC 5.1.3.13). Catalysed by dTDP-4-dehydrorhamnose 3,5-epimerase: NJAUSS_1198.
4) dTDP-4-dehydro-beta-L-rhamnose => dTDP-L-rhamnose. dTDP-L-rhamnose + NADP+ <=> dTDP-4-dehydro-beta-L-rhamnose + NADPH + H+ (R02777, EC 1.1.1.133). Catalysed by dTDP-4-dehydrorhamnose reductase: NJAUSS_1195.

## CMP-Neu5Ac biosynthesis, bacteria, UDP-GlcNAc => CMP-Neu5Ac (module M00922, complete in this genome)
1) UDP-N-acetyl-alpha-D-glucosamine => N-Acetyl-D-mannosamine. UDP-N-acetyl-alpha-D-glucosamine + H2O <=> N-Acetyl-D-mannosamine + UDP (R00414, EC 3.2.1.183). Catalysed by UDP-N-acetylglucosamine 2-epimerase (hydrolysing): NJAUSS_0544.
2) N-Acetyl-D-mannosamine => N-Acetylneuraminate. N-Acetylneuraminate + Orthophosphate <=> N-Acetyl-D-mannosamine + Phosphoenolpyruvate + H2O (R01804, EC 2.5.1.56). Catalysed by N-acetylneuraminate synthase: NJAUSS_0543.
3) N-Acetylneuraminate <=> CMP-N-acetylneuraminate. CTP + N-Acetylneuraminate <=> Diphosphate + CMP-N-acetylneuraminate (R01117, EC 2.7.7.43). Catalysed by N-acylneuraminate cytidylyltransferase: NJAUSS_0546.

## Further reactions
- N-Acetyl-D-mannosamine 6-phosphate <=> N-Acetylneuraminate 9-phosphate. N-Acetylneuraminate 9-phosphate + Orthophosphate <=> N-Acetyl-D-mannosamine 6-phosphate + Phosphoenolpyruvate + H2O (R04435, EC 2.5.1.56). Catalysed by N-acetylneuraminate synthase: NJAUSS_0543.
- N-Glycoloyl-neuraminate <=> CMP-N-glycoloylneuraminate. CTP + N-Glycoloyl-neuraminate <=> Diphosphate + CMP-N-glycoloylneuraminate (R04215, EC 2.7.7.43). Catalysed by N-acylneuraminate cytidylyltransferase: NJAUSS_0546.
- D-Glucose 1-phosphate <=> UDP-glucose. UTP + D-Glucose 1-phosphate <=> Diphosphate + UDP-glucose (R00289, EC 2.7.7.9). Catalysed by UTP--glucose-1-phosphate uridylyltransferase: NJAUSS_1882.
- N-Acetyl-alpha-D-glucosamine 1-phosphate => UDP-N-acetyl-alpha-D-glucosamine. UTP + N-Acetyl-alpha-D-glucosamine 1-phosphate <=> Diphosphate + UDP-N-acetyl-alpha-D-glucosamine (R00416, EC 2.7.7.23). Catalysed by bifunctional UDP-N-acetylglucosamine pyrophosphorylase / glucosamine-1-phosphate N-acetyltransferase: NJAUSS_1463.

## Other genes on the map
- NJAUSS_1330: UDP-glucose 4-epimerase [K01784; EC 5.1.3.2]
- NJAUSS_0671: UDP-galactopyranose mutase [K01854; EC 5.4.99.9]
- NJAUSS_1484: phosphomannose isomerase [K01809; EC 5.3.1.8]

## Compounds on the reference map, across all species
UDP-glucose; UDP-N-acetyl-alpha-D-glucosamine; UDP-alpha-D-galactose; D-Fructose 6-phosphate; GDP-mannose; D-Glucose 1-phosphate; CMP-N-acetylneuraminate; UDP-glucuronate; UDP-N-acetyl-D-galactosamine; N-Acetylneuraminate; D-Mannose 6-phosphate; GDP-L-fucose; CDP-glucose; UDP-D-galacturonate; D-Mannose 1-phosphate; N-Acetyl-D-mannosamine; dTDP-4-dehydro-beta-L-rhamnose; dTDP-glucose; UDP-N-acetyl-D-mannosamine; CDP-4-dehydro-6-deoxy-D-glucose; GDP-4-dehydro-6-deoxy-D-mannose; CDP-abequose; UDP-L-iduronate; GDP-6-deoxy-D-talose; GDP-6-deoxy-D-mannose; dTDP-6-deoxy-beta-L-talose; dTDP-L-rhamnose; CDP-3,6-dideoxy-D-glucose; CDP-3,6-dideoxy-D-mannose; UDP-alpha-D-galactofuranose; dTDP-4-amino-4,6-dideoxy-D-glucose; CDP-4-dehydro-3,6-dideoxy-D-glucose; dTDP-4-amino-4,6-dideoxy-D-galactose; N-Acetyl-alpha-D-glucosamine 1-phosphate; UDP-N-acetyl-2-amino-2-deoxy-D-glucuronate; UDP-2-acetamido-4-dehydro-2,6-dideoxyglucose; UDP-2-acetamido-4-amino-2,4,6-trideoxy-alpha-D-glucose; dTDP-4-acetamido-4,6-dideoxy-D-glucose; UDP-N-acetyl-D-mannosaminouronate; dTDP-D-fucose; dTDP-4-oxo-6-deoxy-D-glucose; dTDP-3-oxo-6-deoxy-D-glucose; dTDP-3-amino-3,6-dideoxy-D-glucose; UDP-N-acetyl-D-galactosaminuronic acid; CDP-4-dehydro-3,6-dideoxy-D-glucose epimer; CDP-ascarylose; UDP-2,3-diacetamido-2,3-dideoxy-alpha-D-glucuronate; UDP-2,3-diacetamido-2,3-dideoxy-alpha-D-mannuronate; UDP-2-acetamido-2,6-dideoxy-beta-L-arabino-hexos-4-ulose; dTDP-3-amino-3,6-dideoxy-alpha-D-galactopyranose; dTDP-3-dehydro-6-deoxy-alpha-D-galactopyranose; UDP-4-amino-4,6-dideoxy-N-acetyl-beta-L-altrosamine; UDP-2,4-bis(acetamido)-2,4,6-trideoxy-beta-L-altropyranose; 2,4-Bis(acetamido)-2,4,6-trideoxy-beta-L-altropyranose; Pseudaminic acid; CMP-pseudaminic acid; dTDP-3-acetamido-3,6-dideoxy-alpha-D-galactopyranose; UDP-2-acetamido-3-amino-2,3-dideoxy-alpha-D-glucuronate; UDP-2-acetamido-2-deoxy-alpha-D-ribo-hex-3-uluronate; dTDP-4-acetamido-4,6-dideoxy-alpha-D-galactose; GDP-4-dehydro-3,6-dideoxy-alpha-D-mannose; GDP-beta-L-colitose; GDP-4-amino-4,6-dideoxy-alpha-D-mannose; GDP-4-acetamido-4,6-dideoxy-alpha-D-mannose; dTDP-alpha-D-fucofuranose; UDP-2-acetamido-2,6-dideoxy-beta-L-talose; UDP-2-acetamido-2,6-dideoxy-beta-L-lyxo-4-hexulose; UDP-N-acetyl-beta-L-fucosamine; UDP-2-acetamido-2-deoxy-alpha-D-galacturonamide; UDP-2,3-dideoxy-2-acetamido-3-acetamidino-alpha-D-mannuronic acid; UDP-2-acetamido-4-(D-alanylamino)-2,4,6-trideoxy-alpha-D-glucopyranose; UDP-2-acetamido-4-(D-alanylamino)-2,4,6-trideoxy-alpha-D-mannopyranose; 2-Acetamido-4-(D-alanylamino)-2,4,6-trideoxy-D-mannopyranose; 5-N-Acetyl-7-N-(D-alanyl)-legionaminic acid; CMP-5-N-acetyl-7-N-(D-alanyl)-legionaminic acid; UDP-2,4-diacetamido-2,4,6-trideoxy-beta-L-idose; UDP-2,4-diacetamido-2,4,6-trideoxy-beta-L-gulose; 2,4-Diacetamido-2,4,6-trideoxy-beta-L-gulose; 5,7-Diacetamido-3,5,7,9-tetradeoxy-L-glycero-D-galacto-non-2-ulosonic acid; CMP-5,7-diacetamido-3,5,7,9-tetradeoxy-L-glycero-D-galacto-non-2-ulosonic acid; dTDP-3-acetamido-3,6-dideoxy-alpha-D-glucose; UDP-2-acetamido-2,6-dideoxy-beta-L-mannose; UDP-2-acetamido-2,6-dideoxy-beta-L-glucose; UDP-2-acetamido-2,6-dideoxy-alpha-D-galactose; UDP-2-acetamido-2,6-dideoxy-alpha-D-glucose; UDP-2,6-dideoxy-2-acetamidino-beta-L-galactose; UDP-4-amino-4,6-dideoxy-N-acetyl-beta-L-idosamine; GDP-N-formyl-alpha-D-perosamine; UDP-2-acetamido-4-amino-2,4,6-trideoxy-D-galactose; UDP-2-acetamido-2-deoxy-L-altruronic acid

## Modules complete in this genome
- dTDP-L-Rha biosynthesis, Glc-1P => dTDP-L-Rha (M00793)
- CMP-Neu5Ac biosynthesis, bacteria, UDP-GlcNAc => CMP-Neu5Ac (M00922)

## Related pathways
- Amino sugar and nucleotide sugar metabolism
